8-amino-7-oxononanoate biosynthesis I in an organism or community that the file does not name
Subsystem of GCA_900106755.1 (dienerlab/2026_strain_course), a genome-scale metabolic model of an organism or community that the file does not name. It holds 76 reactions and 12 genes.

1. 6-Carboxyhexanoyl-CoA:L-alanine C-carboxyhexanoyltransferase (decarboxylating) (rxn02297_c0), EC 2.3.1.47
   H+ + L-Alanine + Pimeloyl-CoA => CO2 + CoA + 8-Amino-7-oxononanoate  (cytosol)
   Genes: FNNN01000011_1_105 or FNNN01000013_1_130 or FNNN01000013_1_32 or FNNN01000035_1_6
   KEGG R03210; MetaNetX MNXR95854

2. Dodecanoyl-[acyl-carrier protein]:malonyl-CoA C-acyltransferase(decarboxylating, oxoacyl- and enoyl-reducing) (rxn05324_c0), EC 2.3.1.85, 2.3.1.86
   H+ + NADH + (2E)-Dodecenoyl-[acp] => NAD + Dodecanoyl-ACP  (cytosol)
   Genes: FNNN01000009_1_146 or FNNN01000015_1_56 or FNNN01000023_1_63 or FNNN01000042_1_7
   KEGG R04724; MetaNetX MNXR109080

3. dodecanoyl-[acyl-carrier-protein]:malonyl-[acyl-carrier-protein] C-acyltransferase (decarboxylating) (rxn05345_c0), EC 2.3.1.85, 2.3.1.86
   H+ + Dodecanoyl-ACP + Malonyl-acyl-carrierprotein- => CO2 + 3-oxotetradecanoyl-acp + ACP  (cytosol)
   Genes: FNNN01000001_1_358 or FNNN01000006_1_136 or FNNN01000009_1_146 or FNNN01000016_1_11 or FNNN01000023_1_63 or FNNN01000042_1_7
   KEGG R04726; MetaNetX MNXR109082

4. (3R)-3-Hydroxytetradecanoyl-[acyl-carrier-protein]:NADP+ oxidoreductase (rxn05342_c0), EC 2.3.1.85, 2.3.1.86
   NADP + HMA <=> H+ + NADPH + 3-oxotetradecanoyl-acp  (cytosol)
   Genes: FNNN01000009_1_146 or FNNN01000023_1_63 or FNNN01000042_1_7
   KEGG R04566; MetaNetX MNXR94944

5. (3R)-3-Hydroxybutanoyl-[acyl-carrier-protein] hydro-lyase (rxn05329_c0), EC 4.2.1.59
   (R)-3-Hydroxybutanoyl-[acyl-carrier protein] => H2O + But-2-enoyl-[acyl-carrier protein]  (cytosol)
   Genes: FNNN01000028_1_4
   KEGG R04428; MetaNetX MNXR94886

6. Butyryl-[acyl-carrier protein]:malonyl-CoA C-acyltransferase(decarboxylating, oxoacyl- and enoyl-reducing) (rxn05322_c0), EC 2.3.1.85, 2.3.1.86
   H+ + NADH + But-2-enoyl-[acyl-carrier protein] => NAD + Butyryl-ACP  (cytosol)
   Genes: FNNN01000009_1_146 or FNNN01000015_1_56 or FNNN01000023_1_63 or FNNN01000042_1_7
   KEGG R04429; MetaNetX MNXR108883

7. butyryl-[acyl-carrier protein]:malonyl-[acyl-carrier-protein] C-acyltransferase (decarboxylating) (rxn05346_c0), EC 2.3.1.85, 2.3.1.86
   H+ + Butyryl-ACP + Malonyl-acyl-carrierprotein- => CO2 + 3-Oxohexanoyl-[acp] + ACP  (cytosol)
   Genes: FNNN01000001_1_358 or FNNN01000006_1_136 or FNNN01000009_1_146 or FNNN01000016_1_11 or FNNN01000023_1_63 or FNNN01000042_1_7
   KEGG R04952; MetaNetX MNXR109245

8. (3R)-3-Hydroxyhexanoyl-[acyl-carrier-protein]:NADP+ oxidoreductase (rxn05337_c0), EC 2.3.1.85, 2.3.1.86
   NADP + D-3-Hydroxyhexanoyl-[acp] <=> H+ + NADPH + 3-Oxohexanoyl-[acp]  (cytosol)
   Genes: FNNN01000009_1_146 or FNNN01000023_1_63 or FNNN01000042_1_7
   KEGG R04953; MetaNetX MNXR94952

9. 3-hydroxyacyl-[acyl-carrier-protein] dehydratase (n-C4:0) (rxn07981_c0), EC 4.2.1.59
   (R)-3-Hydroxyacyl-[acyl-carrier protein] <=> H2O + But-2-enoyl-[acyl-carrier protein]  (cytosol)
   Genes: FNNN01000028_1_4

10. (3R)-3-Hydroxybutanoyl-[acyl-carrier-protein] hydro-lyase (rxn05330_c0), EC 2.3.1.85, 2.3.1.86
   D-3-Hydroxyhexanoyl-[acp] <=> H2O + (2E)-Hexenoyl-[acp]  (cytosol)
   Genes: FNNN01000009_1_146 or FNNN01000023_1_63 or FNNN01000028_1_4 or FNNN01000042_1_7
   KEGG R04954; MetaNetX MNXR94887

11. Hexanoyl-[acyl-carrier protein]:malonyl-CoA C-acyltransferase(decarboxylating, oxoacyl- and enoyl-reducing) (rxn05326_c0), EC 2.3.1.85, 2.3.1.86
   H+ + NADH + (2E)-Hexenoyl-[acp] => NAD + Hexanoyl-ACP  (cytosol)
   Genes: FNNN01000009_1_146 or FNNN01000015_1_56 or FNNN01000023_1_63 or FNNN01000042_1_7
   KEGG R04955; MetaNetX MNXR109246

12. hexanoyl-[acyl-carrier protein]:malonyl-[acyl-carrier-protein] C-acyltransferase (decarboxylating) (rxn05350_c0), EC 2.3.1.85, 2.3.1.86
   H+ + Hexanoyl-ACP + Malonyl-acyl-carrierprotein- => CO2 + 3-oxooctanoyl-acp + ACP  (cytosol)
   Genes: FNNN01000001_1_358 or FNNN01000006_1_136 or FNNN01000009_1_146 or FNNN01000016_1_11 or FNNN01000023_1_63 or FNNN01000042_1_7
   KEGG R04957; MetaNetX MNXR109248

13. (3R)-3-Hydroxyoctanoyl-[acyl-carrier-protein]:NADP+ oxidoreductase (rxn05341_c0), EC 2.3.1.85, 2.3.1.86
   NADP + (R)-3-Hydroxyoctanoyl-[acyl-carrier protein] <=> H+ + NADPH + 3-oxooctanoyl-acp  (cytosol)
   Genes: FNNN01000009_1_146 or FNNN01000023_1_63 or FNNN01000042_1_7
   KEGG R04536; MetaNetX MNXR94953

14. (3R)-3-Hydroxypalmitoyl-[acyl-carrier-protein] hydro-lyase (rxn05332_c0), EC 2.3.1.85, 2.3.1.86
   R-3-hydroxypalmitoyl-acyl-carrierprotein- <=> H2O + (2E)-Hexadecenoyl-[acp]  (cytosol)
   Genes: FNNN01000009_1_146 or FNNN01000023_1_63 or FNNN01000028_1_4 or FNNN01000042_1_7
   KEGG R04544; MetaNetX MNXR94881

15. Hexadecanoyl-[acyl-carrier protein]:malonyl-CoA C-acyltransferase(decarboxylating, oxoacyl- and enoyl-reducing) (rxn05328_c0), EC 2.3.1.85, 2.3.1.86
   H+ + NADH + (2E)-Hexadecenoyl-[acp] => NAD + hexadecanoyl-acp  (cytosol)
   Genes: FNNN01000009_1_146 or FNNN01000015_1_56 or FNNN01000023_1_63 or FNNN01000042_1_7
   KEGG R04969; MetaNetX MNXR109258

16. trans hexadecenoyl-[acp] reductase (rxn08392_c0), EC 1.3.1.9
   H+ + NADH + (2E)-Hexadecenoyl-[acp] => NAD + Palmitoyl-ACP  (cytosol)
   Genes: FNNN01000015_1_56

17. 3-oxoacyl-[acyl-carrier-protein] synthase (n-C18:0) (rxn08001_c0), EC 2.3.1.179, 2.3.1.41
   H+ + Malonyl-acyl-carrierprotein- + Palmitoyl-ACP => CO2 + ACP + 3-Oxooctadecanoyl-[acyl-carrier protein]  (cytosol)
   Genes: FNNN01000016_1_11

18. 3-oxoacyl-[acyl-carrier-protein] reductase (n-C18:0) (rxn07992_c0), EC 1.1.1.100
   H+ + NADPH + 3-Oxooctadecanoyl-[acyl-carrier protein] <=> NADP + R-3-Hydroxyoctadecanoyl-acyl-carrierprotein-  (cytosol)

19. 3-hydroxyacyl-[acyl-carrier-protein] dehydratase (n-C18:0) (rxn07979_c0), EC 4.2.1.59
   R-3-Hydroxyoctadecanoyl-acyl-carrierprotein- => H2O + trans-octadec-2-enoyl-[acyl-carrier protein]  (cytosol)
   Genes: FNNN01000028_1_4
   KEGG R07764; MetaNetX MNXR94883

20. (3R)-3-Hydroxybutanoyl-[acyl-carrier-protein] hydro-lyase (rxn05334_c0), EC 2.3.1.85, 2.3.1.86
   (R)-3-Hydroxyoctanoyl-[acyl-carrier protein] => H2O + (2E)-Octenoyl-[acp]  (cytosol)
   Genes: FNNN01000009_1_146 or FNNN01000023_1_63 or FNNN01000028_1_4 or FNNN01000042_1_7
   KEGG R04537; MetaNetX MNXR94888

21. Octanoyl-[acyl-carrier protein]:malonyl-CoA C-acyltransferase(decarboxylating, oxoacyl- and enoyl-reducing) (rxn05325_c0), EC 2.3.1.85, 2.3.1.86
   H+ + NADH + (2E)-Octenoyl-[acp] => NAD + Octanoyl-ACP  (cytosol)
   Genes: FNNN01000009_1_146 or FNNN01000015_1_56 or FNNN01000023_1_63 or FNNN01000042_1_7
   KEGG R04958; MetaNetX MNXR109249

22. Octanoyl-[acyl-carrier protein]:malonyl-[acyl-carrier-protein] C-acyltransferase (decarboxylating) (rxn05343_c0), EC 2.3.1.85, 2.3.1.86
   H+ + Octanoyl-ACP + Malonyl-acyl-carrierprotein- => CO2 + 3-oxodecanoyl-acp + ACP  (cytosol)
   Genes: FNNN01000001_1_358 or FNNN01000006_1_136 or FNNN01000009_1_146 or FNNN01000016_1_11 or FNNN01000023_1_63 or FNNN01000042_1_7
   KEGG R04960; MetaNetX MNXR109251

23. (3R)-3-Hydroxydecanoyl-[acyl-carrier-protein]:NADP+ oxidoreductase (rxn05338_c0), EC 2.3.1.85, 2.3.1.86
   H+ + NADPH + 3-oxodecanoyl-acp => NADP + (R)-3-Hydroxydecanoyl-[acyl-carrier protein]  (cytosol)
   Genes: FNNN01000009_1_146 or FNNN01000023_1_63 or FNNN01000042_1_7
   KEGG R04534; MetaNetX MNXR94941

24. (3R)-3-Hydroxybutanoyl-[acyl-carrier-protein] hydro-lyase (rxn05333_c0), EC 2.3.1.85, 2.3.1.86
   (R)-3-Hydroxydecanoyl-[acyl-carrier protein] <=> H2O + (2E)-Decenoyl-[acp]  (cytosol)
   Genes: FNNN01000009_1_146 or FNNN01000023_1_63 or FNNN01000028_1_4 or FNNN01000042_1_7
   KEGG R04535; MetaNetX MNXR94876

25. Decanoyl-[acyl-carrier protein]:malonyl-CoA C-acyltransferase(decarboxylating, oxoacyl- and enoyl-reducing) (rxn05327_c0), EC 2.3.1.85, 2.3.1.86
   H+ + NADH + (2E)-Decenoyl-[acp] => NAD + Decanoyl-ACP  (cytosol)
   Genes: FNNN01000009_1_146 or FNNN01000015_1_56 or FNNN01000023_1_63 or FNNN01000042_1_7
   KEGG R04961; MetaNetX MNXR109252

26. Decanoyl-[acyl-carrier protein]:malonyl-[acyl-carrier-protein] C-acyltransferase (decarboxylating) (rxn05348_c0), EC 2.3.1.85, 2.3.1.86
   H+ + Decanoyl-ACP + Malonyl-acyl-carrierprotein- => CO2 + 3-oxododecanoyl-acp + ACP  (cytosol)
   Genes: FNNN01000001_1_358 or FNNN01000006_1_136 or FNNN01000009_1_146 or FNNN01000016_1_11 or FNNN01000023_1_63 or FNNN01000042_1_7
   KEGG R04963; MetaNetX MNXR109254

27. (3R)-3-Hydroxydodecanoyl-[acyl-carrier-protein]:NADP+ oxidoreductase (rxn05340_c0), EC 2.3.1.85, 2.3.1.86
   NADP + D-3-Hydroxydodecanoyl-[acp] <=> H+ + NADPH + 3-oxododecanoyl-acp  (cytosol)
   Genes: FNNN01000009_1_146 or FNNN01000023_1_63 or FNNN01000042_1_7
   KEGG R04964; MetaNetX MNXR94942

28. (3R)-3-Hydroxypalmitoyl-[acyl-carrier-protein] hydro-lyase (rxn05335_c0), EC 2.3.1.85, 2.3.1.86
   HMA <=> H2O + (2E)-Tetradecenoyl-[acp]  (cytosol)
   Genes: FNNN01000009_1_146 or FNNN01000023_1_63 or FNNN01000028_1_4 or FNNN01000042_1_7
   KEGG R04568; MetaNetX MNXR94879

29. Tetradecanoyl-[acyl-carrier protein]:malonyl-CoA C-acyltransferase(decarboxylating, oxoacyl- and enoyl-reducing) (rxn05323_c0), EC 2.3.1.85, 2.3.1.86
   H+ + NADH + (2E)-Tetradecenoyl-[acp] => NAD + Myristoyl-ACP  (cytosol)
   Genes: FNNN01000009_1_146 or FNNN01000015_1_56 or FNNN01000023_1_63 or FNNN01000042_1_7
   KEGG R04966; MetaNetX MNXR109255

30. Tetradecanoyl-[acyl-carrier protein]:malonyl-[acyl-carrier-protein] C-acyltransferase (decarboxylating) (rxn05344_c0), EC 2.3.1.85, 2.3.1.86
   H+ + Myristoyl-ACP + Malonyl-acyl-carrierprotein- => CO2 + 3-oxohexadecanoyl-acp + ACP  (cytosol)
   Genes: FNNN01000001_1_358 or FNNN01000006_1_136 or FNNN01000009_1_146 or FNNN01000016_1_11 or FNNN01000023_1_63 or FNNN01000042_1_7
   KEGG R04968; MetaNetX MNXR109257

31. (3R)-3-Hydroxypalmitoyl-[acyl-carrier-protein]:NADP+ oxidoreductase (rxn05336_c0), EC 2.3.1.85, 2.3.1.86
   NADP + R-3-hydroxypalmitoyl-acyl-carrierprotein- <=> H+ + NADPH + 3-oxohexadecanoyl-acp  (cytosol)
   Genes: FNNN01000009_1_146 or FNNN01000023_1_63 or FNNN01000042_1_7
   KEGG R04543; MetaNetX MNXR94946

32. (3R)-3-Hydroxybutanoyl-[acyl-carrier protein]:NADP+ oxidoreductase (rxn05339_c0), EC 2.3.1.85, 2.3.1.86
   NADP + (R)-3-Hydroxybutanoyl-[acyl-carrier protein] <=> H+ + NADPH + Acetoacetyl-ACP  (cytosol)
   Genes: FNNN01000009_1_146 or FNNN01000023_1_63 or FNNN01000042_1_7
   KEGG R04533; MetaNetX MNXR94951

33. Acyl-[acyl-carrier-protein]:malonyl-[acyl-carrier-protein] C-acyltransferase (decarboxylating) (rxn05347_c0), EC 2.3.1.85, 2.3.1.86
   H+ + Malonyl-acyl-carrierprotein- + Acetyl-ACP => CO2 + Acetoacetyl-ACP + ACP  (cytosol)
   Genes: FNNN01000001_1_358 or FNNN01000006_1_136 or FNNN01000009_1_146 or FNNN01000016_1_11 or FNNN01000023_1_63 or FNNN01000042_1_7
   KEGG R04355; MetaNetX MNXR100912

34. 4-methyl-3-oxo-hexanoyl-ACP:NADP+ oxidoreductase (rxn05360_c0), EC 1.1.1.100
   H+ + NADPH + 4-methyl-3-oxo-hexanoyl-ACP <=> NADP + 4-methyl-3-hydroxy-hexanoyl-ACP  (cytosol)

35. 6-methyl-3-oxo-octanoyl-ACP:NADP+ oxidoreductase (rxn05364_c0), EC 1.1.1.100
   H+ + NADPH + 6-methyl-3-oxo-octanoyl-ACP <=> NADP + 6-methyl-3-hydroxy-octanoyl-ACP  (cytosol)

36. 8-methyl-3-oxo-decanoyl-ACP:NADP+ oxidoreductase (rxn05368_c0), EC 1.1.1.100
   H+ + NADPH + 8-methyl-3-oxo-decanoyl-ACP <=> NADP + 8-methyl-3-hydroxy-decanoyl-ACP  (cytosol)

37. 10-methyl-3-oxo-dodecanoyl-ACP:NADP+ oxidoreductase (rxn05372_c0), EC 1.1.1.100
   H+ + NADPH + 10-methyl-3-oxo-dodecanoyl-ACP <=> NADP + 10-methyl-3-hydroxy-dodecanoyl-ACP  (cytosol)

38. 12-methyl-3-oxo-tetra-decanoyl-ACP:NADP+ oxidoreductase (rxn05376_c0), EC 1.1.1.100
   H+ + NADPH + 12-methyl-3-oxo-tetra-decanoyl-ACP <=> NADP + 12-methyl-3-hydroxy-tetra-decanoyl-ACP  (cytosol)

39. 14-methyl-3-oxo-hexa-decanoyl-ACP:NADP+ oxidoreductase (rxn05380_c0), EC 1.1.1.100
   H+ + NADPH + 14-methyl-3-oxo-hexa-decanoyl-ACP <=> NADP + 14-methyl-3-hydroxy-hexa-decanoyl-ACP  (cytosol)

40. 5-methyl-3-oxo-hexanoyl-ACP:NADP+ oxidoreductase (rxn05385_c0), EC 1.1.1.100
   H+ + NADPH + 5-methyl-3-oxo-hexanoyl-ACP <=> NADP + 5-methyl-3-hydroxy-hexanoyl-ACP  (cytosol)

41. 7-methyl-3-oxo-octanoyl-ACP:NADP+ oxidoreductase (rxn05389_c0), EC 1.1.1.100
   H+ + NADPH + 7-methyl-3-oxo-octanoyl-ACP <=> NADP + 7-methyl-3-hydroxy-octanoyl-ACP  (cytosol)

42. 9-methyl-3-oxo-decanoyl-ACP:NADP+ oxidoreductase (rxn05393_c0), EC 1.1.1.100
   H+ + NADPH + 9-methyl-3-oxo-decanoyl-ACP <=> NADP + 9-methyl-3-hydroxy-decanoyl-ACP  (cytosol)

43. 11-methyl-3-oxo-dodecanoyl-ACP:NADP+ oxidoreductase (rxn05397_c0), EC 1.1.1.100
   H+ + NADPH + 11-methyl-3-oxo-dodecanoyl-ACP <=> NADP + 11-methyl-3-hydroxy-dodecanoyl-ACP  (cytosol)

44. 13-methyl-3-oxo-tetra-decanoyl-ACP:NADP+ oxidoreductase (rxn05401_c0), EC 1.1.1.100
   H+ + NADPH + 13-methyl-3-oxo-tetra-decanoyl-ACP <=> NADP + 13-methyl-3-hydroxy-tetra-decanoyl-ACP  (cytosol)

45. 15-methyl-3-oxo-hexa-decanoyl-ACP:NADP+ oxidoreductase (rxn05405_c0), EC 1.1.1.100
   H+ + NADPH + 15-methyl-3-oxo-hexa-decanoyl-ACP <=> NADP + 15-methyl-3-hydroxy-hexa-decanoyl-ACP  (cytosol)

46. 4-methyl-3-oxo-pentanoyl-ACP:NADP+ oxidoreductase (rxn05410_c0), EC 1.1.1.100
   H+ + NADPH + 4-methyl-3-oxo-pentanoyl-ACP <=> NADP + 4-methyl-3-hydroxy-pentanoyl-ACP  (cytosol)

47. 6-methyl-3-oxo-heptanoyl-ACP:NADP+ oxidoreductase (rxn05414_c0), EC 1.1.1.100
   H+ + NADPH + 6-methyl-3-oxo-heptanoyl-ACP <=> NADP + 6-methyl-3-hydroxy-heptanoyl-ACP  (cytosol)

48. 8-methyl-3-oxo-nonanoyl-ACP:NADP+ oxidoreductase (rxn05418_c0), EC 1.1.1.100
   H+ + NADPH + 8-methyl-3-oxo-nonanoyl-ACP <=> NADP + 8-methyl-3-hydroxy-nonanoyl-ACP  (cytosol)

49. 10-methyl-3-oxo-undecanoyl-ACP:NADP+ oxidoreductase (rxn05422_c0), EC 1.1.1.100
   H+ + NADPH + 10-methyl-3-oxo-undecanoyl-ACP <=> NADP + 10-methyl-3-hydroxy-undecanoyl-ACP  (cytosol)

50. 12-methyl-3-oxo-tridecanoyl-ACP:NADP+ oxidoreductase (rxn05426_c0), EC 1.1.1.100
   H+ + NADPH + 12-methyl-3-oxo-tridecanoyl-ACP <=> NADP + 12-methyl-3-hydroxy-tridecanoyl-ACP  (cytosol)

51. 14-methyl-3-oxo-pentadecanoyl-ACP:NADP+ oxidoreductase (rxn05430_c0), EC 1.1.1.100
   H+ + NADPH + 14-methyl-3-oxo-pentadecanoyl-ACP <=> NADP + 14-methyl-3-hydroxy-pentadecanoyl-ACP  (cytosol)

52. 3-Hydroxyoctodecanoyl-ACP:NADP+ oxidoreductase (rxn05461_c0), EC 1.1.1.100
   H+ + NADPH + 3-Oxooctodecanoyl-ACP <=> NADP + 3-Hydroxyoctodecanoyl-ACP  (cytosol)

53. acyl-[acyl-carrier-protein]:NAD+ oxidoreductase (rxn05994_c0), EC 1.3.1.9
   H+ + NADH + trans-2,3-Dehydroacyl-[acyl-carrier protein] => NAD + Acyl-[acyl-carrier protein]  (cytosol)
   Genes: FNNN01000015_1_56
   KEGG R01403; MetaNetX MNXR106970

54. (3R)-3-Hydroxypalmitoyl-[acyl-carrier protein] hydro-lyase (rxn06698_c0), EC 4.2.1.59
   R-3-hydroxypalmitoyl-acyl-carrierprotein- <=> H2O + 2-Hexadecenoyl-[acyl-carrier protein]  (cytosol)
   Genes: FNNN01000028_1_4

55. rxn07579 (rxn07579_c0), EC 1.3.1.9
   H+ + NADH + (2E)-Octadecenoyl-[acp] => NAD + Stearoyl-[acyl-carrier protein]  (cytosol)
   Genes: FNNN01000015_1_56
   KEGG R07765; MetaNetX MNXR111353

56. 3-oxoacyl-[acyl-carrier-protein] synthase (n-C12:1) (rxn07997_c0), EC 2.3.1.179, 2.3.1.41
   H+ + Malonyl-acyl-carrierprotein- + cis-dec-3-enoyl-[acyl-carrier protein] => CO2 + ACP + 3-oxo-cis-dodec-5-enoyl-[acyl-carrier protein]  (cytosol)
   Genes: FNNN01000016_1_11

57. 3-oxoacyl-[acyl-carrier-protein] reductase (n-C12:1) (rxn07987_c0), EC 1.1.1.100
   H+ + NADPH + 3-oxo-cis-dodec-5-enoyl-[acyl-carrier protein] <=> NADP + (R)-3-hydroxy-cis-dodec-5-enoyl-[acyl-carrier protein]  (cytosol)

58. 3-hydroxyacyl-[acyl-carrier-protein] dehydratase (n-C12:1) (rxn07976_c0), EC 4.2.1.59
   (R)-3-hydroxy-cis-dodec-5-enoyl-[acyl-carrier protein] => H2O + trans-3-cis-5-dodecenoyl-[acyl-carrier protein]  (cytosol)
   Genes: FNNN01000028_1_4

59. enoyl-[acyl-carrier-protein] reductase (NADH) (n-C12:1) (rxn08386_c0), EC 1.3.1.9
   H+ + NADH + trans-3-cis-5-dodecenoyl-[acyl-carrier protein] <=> NAD + cis-dodec-5-enoyl-[acyl-carrier protein]  (cytosol)
   Genes: FNNN01000015_1_56

60. 3-oxoacyl-[acyl-carrier-protein] synthase (n-C14:1) (rxn07998_c0), EC 2.3.1.179, 2.3.1.41
   H+ + Malonyl-acyl-carrierprotein- + cis-dodec-5-enoyl-[acyl-carrier protein] => CO2 + ACP + 3-oxo-cis-myristol-7-eoyl-[acyl-carrier protein]  (cytosol)
   Genes: FNNN01000016_1_11

61. 3-oxoacyl-[acyl-carrier-protein] reductase (n-C14:1) (rxn07989_c0), EC 1.1.1.100
   H+ + NADPH + 3-oxo-cis-myristol-7-eoyl-[acyl-carrier protein] <=> NADP + (R)-3-hydroxy-cis-myristol-7-eoyl-[acyl-carrier protein]  (cytosol)

62. 3-hydroxyacyl-[acyl-carrier-protein] dehydratase (n-C14:1) (rxn07977_c0), EC 4.2.1.59
   (R)-3-hydroxy-cis-myristol-7-eoyl-[acyl-carrier protein] => H2O + trans-3-cis-7-myristoleoyl-[acyl-carrier protein]  (cytosol)
   Genes: FNNN01000028_1_4

63. enoyl-[acyl-carrier-protein] reductase (NADH) (n-C14:1) (rxn08390_c0), EC 1.3.1.9
   H+ + NADH + trans-3-cis-7-myristoleoyl-[acyl-carrier protein] <=> NAD + Tetradecenoyl-ACP  (cytosol)
   Genes: FNNN01000015_1_56

64. 3-oxoacyl-[acyl-carrier-protein] synthase (n-C16:1) (rxn08000_c0), EC 2.3.1.179, 2.3.1.41
   H+ + Malonyl-acyl-carrierprotein- + Tetradecenoyl-ACP => CO2 + ACP + 3-oxo-cis-palm-9-eoyl-[acyl-carrier protein]  (cytosol)
   Genes: FNNN01000016_1_11

65. 3-oxoacyl-[acyl-carrier-protein] reductase (n-C16:1) (rxn07991_c0), EC 1.1.1.100
   H+ + NADPH + 3-oxo-cis-palm-9-eoyl-[acyl-carrier protein] <=> NADP + (R)-3-hydroxy-cis-palm-9-eoyl-[acyl-carrier protein]  (cytosol)

66. 3-hydroxyacyl-[acyl-carrier-protein] dehydratase (n-C16:1) (rxn07978_c0), EC 4.2.1.59
   (R)-3-hydroxy-cis-palm-9-eoyl-[acyl-carrier protein] => H2O + trans-3-cis-9-palmitoleoyl-[acyl-carrier protein]  (cytosol)
   Genes: FNNN01000028_1_4

67. enoyl-[acyl-carrier-protein] reductase (NADH) (n-C16:1) (rxn08394_c0), EC 1.3.1.9
   H+ + NADH + trans-3-cis-9-palmitoleoyl-[acyl-carrier protein] <=> NAD + Hexadecenoyl-ACP  (cytosol)
   Genes: FNNN01000015_1_56

68. 3-oxoacyl-[acyl-carrier-protein] synthase (n-C18:1) (rxn08002_c0), EC 2.3.1.179, 2.3.1.41
   H+ + Malonyl-acyl-carrierprotein- + Hexadecenoyl-ACP => CO2 + ACP + 3-oxo-cis-vacc-11-enoyl-[acyl-carrier protein]  (cytosol)
   Genes: FNNN01000016_1_11

69. 3-oxoacyl-[acyl-carrier-protein] reductase (n-C18:1) (rxn07993_c0), EC 1.1.1.100
   H+ + NADPH + 3-oxo-cis-vacc-11-enoyl-[acyl-carrier protein] <=> NADP + (R)-3-hydroxy-cis-vacc-11-enoyl-[acyl-carrier protein]  (cytosol)

70. 3-hydroxyacyl-[acyl-carrier-protein] dehydratase (n-C18:1) (rxn07980_c0), EC 4.2.1.59
   (R)-3-hydroxy-cis-vacc-11-enoyl-[acyl-carrier protein] => H2O + trans-3-cis-11-vacceoyl-[acyl-carrier protein]  (cytosol)
   Genes: FNNN01000028_1_4

71. enoyl-[acyl-carrier-protein] reductase (NADH) (n-C18:1) (rxn08398_c0), EC 1.3.1.9
   H+ + NADH + trans-3-cis-11-vacceoyl-[acyl-carrier protein] <=> NAD + Octadecenoyl-ACP  (cytosol)
   Genes: FNNN01000015_1_56

72. b-ketoacyl synthetase (Iso-C14:0) (rxn13667_c0), EC 2.3.1.179, 2.3.1.41
   12 H+ + 8 NADPH + 4 Malonyl-acyl-carrierprotein- + Iso-C6:0 ACP => 4 CO2 + 4 H2O + 8 NADP + 4 ACP + Iso-C14:0 ACP  (cytosol)
   Genes: FNNN01000016_1_11

73. b-ketoacyl synthetase (Iso-C15:0) (rxn13668_c0), EC 2.3.1.179, 2.3.1.41
   12 H+ + 8 NADPH + 4 Malonyl-acyl-carrierprotein- + Iso-C7:0 ACP => 4 CO2 + 4 H2O + 8 NADP + 4 ACP + iso-C15:0 ACP  (cytosol)
   Genes: FNNN01000016_1_11

74. b-ketoacyl synthetase (C15:0) (rxn13669_c0), EC 2.3.1.179, 2.3.1.41
   15 H+ + 10 NADPH + 5 Malonyl-acyl-carrierprotein- + Fatty Acid (n-C5:0 ACP) => 5 CO2 + 5 H2O + 10 NADP + 5 ACP + pentadecanoyl-ACP (n-C15:0ACP)  (cytosol)
   Genes: FNNN01000016_1_11

75. b-ketoacyl synthetase (Iso-C16:0) (rxn13671_c0), EC 2.3.1.179, 2.3.1.41
   15 H+ + 10 NADPH + 5 Malonyl-acyl-carrierprotein- + Iso-C6:0 ACP => 5 CO2 + 5 H2O + 10 NADP + 5 ACP + Iso-C16:0 ACP  (cytosol)
   Genes: FNNN01000016_1_11

76. b-ketoacyl synthetase (C17:0) (rxn13673_c0), EC 2.3.1.179, 2.3.1.41
   18 H+ + 12 NADPH + 6 Malonyl-acyl-carrierprotein- + Fatty Acid (n-C5:0 ACP) => 6 CO2 + 6 H2O + 12 NADP + 6 ACP + heptadecanoyl-ACP (n-C17:0ACP)  (cytosol)
   Genes: FNNN01000016_1_11